Metabolic pathways - Xanthomonas oryzae pv. oryzae PXO99A (part 5 of 8)
KEGG pathway xop01100
Organism: Xanthomonas oryzae pv. oryzae PXO99A (Prokaryotes > Bacteria > other Gammaproteobacteria > Xanthomonas)
Derived from the reference map by orthology, which does not show that the pathway is active here.

## De novo pyrimidine biosynthesis, glutamine (+ PRPP) => UMP (module M00051, partly present)
(5) Orotate + 5-Phospho-alpha-D-ribose 1-diphosphate <=> Orotidine 5'-phosphate. Orotidine 5'-phosphate + Diphosphate <=> Orotate + 5-Phospho-alpha-D-ribose 1-diphosphate (R01870, EC 2.4.2.10). Catalysed by orotate phosphoribosyltransferase: pyrE (PXO_02932).
(6) Orotidine 5'-phosphate <=> UMP. Orotidine 5'-phosphate <=> UMP + CO2 (R00965, EC 4.1.1.23). Catalysed by orotidine-5'-phosphate decarboxylase: pyrF (PXO_03614).

## Thiamine biosynthesis, prokaryotes, AIR (+ DXP/tyrosine) => TMP/TPP (module M00127, partly present)
(1) Sulfur-carrier protein <=> Adenylyl-[sulfur-carrier protein]. Reaction R07459. No gene is listed for this step.
(2) Adenylyl-[sulfur-carrier protein] <=> Thiocarboxy-[sulfur-carrier protein]. Reaction R07461. No gene is listed for this step.
(3) New starting compound: L-Tyrosine <=> Iminoglycine. Reaction R10246. No gene is listed for this step.
(4) 1-Deoxy-D-xylulose 5-phosphate + Iminoglycine + Thiocarboxy-[sulfur-carrier protein] <=> 2-[(2R,5Z)-2-Carboxy-4-methylthiazol-5(2H)-ylidene]ethyl phosphate. 1-Deoxy-D-xylulose 5-phosphate + Iminoglycine + Thiocarboxy-[sulfur-carrier protein] <=> 2-[(2R,5Z)-2-Carboxy-4-methylthiazol-5(2H)-ylidene]ethyl phosphate + Sulfur-carrier protein + 2 H2O (R10247, EC 2.8.1.10). Catalysed by thiazole synthase: thiG (PXO_01841).
(5) 2-[(2R,5Z)-2-Carboxy-4-methylthiazol-5(2H)-ylidene]ethyl phosphate <=> 2-(2-Carboxy-4-methylthiazol-5-yl)ethyl phosphate. Reaction R09977. No gene is listed for this step.
(6) New starting compound: Aminoimidazole ribotide <=> 4-Amino-2-methyl-5-(phosphooxymethyl)pyrimidine. Aminoimidazole ribotide + S-Adenosyl-L-methionine <=> 4-Amino-2-methyl-5-(phosphooxymethyl)pyrimidine + 5'-Deoxyadenosine + L-Methionine + Formate + CO (R03472, EC 4.1.99.17). Catalysed by phosphomethylpyrimidine synthase: thiC (PXO_02603).
(7) 4-Amino-2-methyl-5-(phosphooxymethyl)pyrimidine <=> 4-Amino-5-hydroxymethyl-2-methylpyrimidine diphosphate. ATP + 4-Amino-2-methyl-5-(phosphooxymethyl)pyrimidine <=> ADP + 4-Amino-5-hydroxymethyl-2-methylpyrimidine diphosphate (R04509, EC 2.7.4.7). Catalysed by hydroxymethylpyrimidine/phosphomethylpyrimidine kinase: thiD (PXO_00132).
(8) 4-Amino-5-hydroxymethyl-2-methylpyrimidine diphosphate + 2-(2-Carboxy-4-methylthiazol-5-yl)ethyl phosphate <=> Thiamin monophosphate. 4-Amino-5-hydroxymethyl-2-methylpyrimidine diphosphate + 2-(2-Carboxy-4-methylthiazol-5-yl)ethyl phosphate <=> Thiamin monophosphate + Diphosphate + CO2 (R10712, EC 2.5.1.3). Catalysed by thiamine-phosphate pyrophosphorylase: thiE (PXO_02388).
(9) Thiamin monophosphate <=> Thiamin diphosphate. ATP + Thiamin monophosphate <=> ADP + Thiamin diphosphate (R00617, EC 2.7.4.16). Catalysed by thiamine-monophosphate kinase: thiL (PXO_04395).

## Pyridoxal phosphate biosynthesis, erythrose-4P => pyridoxal-P (module M00124, partly present)
(1) D-Erythrose 4-phosphate <=> 4-Phospho-D-erythronate. Reaction R01825. No gene is listed for this step.
(2) 4-Phospho-D-erythronate <=> 2-Oxo-3-hydroxy-4-phosphobutanoate. Reaction R04210. No gene is listed for this step.
(3) 2-Oxo-3-hydroxy-4-phosphobutanoate <=> O-Phospho-4-hydroxy-L-threonine. O-Phospho-4-hydroxy-L-threonine + 2-Oxoglutarate <=> 2-Oxo-3-hydroxy-4-phosphobutanoate + L-Glutamate (R05085, EC 2.6.1.52). Catalysed by phosphoserine aminotransferase: serC.
(4) O-Phospho-4-hydroxy-L-threonine <=> 2-Amino-3-oxo-4-phosphonooxybutyrate. O-Phospho-4-hydroxy-L-threonine + NAD+ <=> 2-Amino-3-oxo-4-phosphonooxybutyrate + NADH + H+ (R05681, EC 1.1.1.262). Catalysed by 4-hydroxythreonine-4-phosphate dehydrogenase: pdxA (PXO_04644).
(5) 2-Amino-3-oxo-4-phosphonooxybutyrate <=> 3-Amino-2-oxopropyl phosphate. 2-Amino-3-oxo-4-phosphonooxybutyrate <=> 3-Amino-2-oxopropyl phosphate + CO2 (R07406, EC 1.1.1.262). Catalysed by 4-hydroxythreonine-4-phosphate dehydrogenase: pdxA.
(6) 3-Amino-2-oxopropyl phosphate <=> Pyridoxine phosphate. 3-Amino-2-oxopropyl phosphate + 1-Deoxy-D-xylulose 5-phosphate <=> Pyridoxine phosphate + Orthophosphate + 2 H2O (R05838, EC 2.6.99.2). Catalysed by pyridoxine 5-phosphate synthase: pdxJ (PXO_03472).
(7) Pyridoxine phosphate <=> Pyridoxal phosphate. Pyridoxine phosphate + Oxygen <=> Hydrogen peroxide + Pyridoxal phosphate (R00278, EC 1.4.3.5). Catalysed by pyridoxamine 5'-phosphate oxidase: PXO_02183.

## Trehalose biosynthesis, D-glucose-1P => trehalose (module M00565, partly present)
(1) D-Glucose 1-phosphate <=> ADP-glucose. Reaction R00948. No gene is listed for this step.
(2) ADP-glucose <=> Amylose. ADP-glucose + Amylose <=> ADP + Amylose (R02421, EC 2.4.1.21). Catalysed by starch synthase: PXO_03376.
(3) Amylose <=> Starch (R02110, EC 2.4.1.18). Catalysed by 1,4-alpha-glucan branching enzyme: glgB (PXO_03375), glgB (PXO_03669).
(4) Starch <=> Maltodextrin. Starch + n H2O <=> (n+1) Maltodextrin (R11261, EC 3.2.1.68). Catalysed by isoamylase: glgX (PXO_01859), glgX (PXO_03371).
(5) Maltodextrin <=> 1-alpha-D-[(1->4)-alpha-D-Glucosyl](n-1)-alpha-D-glucopyranoside (R01824, EC 5.4.99.15). Catalysed by (1->4)-alpha-D-glucan 1-alpha-D-glucosylmutase: treY (PXO_03372).
(6) 1-alpha-D-[(1->4)-alpha-D-Glucosyl](n-1)-alpha-D-glucopyranoside <=> alpha,alpha-Trehalose. 1-alpha-D-[(1->4)-alpha-D-Glucosyl](n-1)-alpha-D-glucopyranoside + H2O <=> alpha,alpha-Trehalose + Maltodextrin (R11256, EC 3.2.1.141). Catalysed by maltooligosyltrehalose trehalohydrolase: treZ (PXO_03374).

## Adenine ribonucleotide degradation, AMP => Urate (module M00958, partly present)
(1) AMP <=> IMP. Reaction R00181. No gene is listed for this step.
(2) IMP <=> Inosine. IMP + H2O <=> Inosine + Orthophosphate (R01126, EC 3.1.3.5). Catalysed by 5'-nucleotidase: PXO_00766; 5'/3'-nucleotidase: surE (PXO_00165).
(3) From the substrate of step 1: AMP <=> Adenosine. AMP + H2O <=> Adenosine + Orthophosphate (R00183, EC 3.1.3.5). Catalysed by 5'-nucleotidase: PXO_00766; 5'/3'-nucleotidase: surE.
(4) Adenosine <=> Inosine. Adenosine + H2O <=> Inosine + Ammonia (R01560, EC 3.5.4.4). Catalysed by purine-nucleoside/S-methyl-5'-thioadenosine phosphorylase / adenosine deaminase: PXO_04872.
(5) Inosine <=> Hypoxanthine. Inosine + Orthophosphate <=> Hypoxanthine + alpha-D-Ribose 1-phosphate (R01863, EC 2.4.2.1). Catalysed by purine-nucleoside/S-methyl-5'-thioadenosine phosphorylase / adenosine deaminase: PXO_04872.
(6) Hypoxanthine <=> Xanthine. Reaction R01768 or R01769. No gene is listed for this step.
(7) Xanthine <=> Urate. Reaction R02103 or R02107. No gene is listed for this step.

## C1-unit interconversion, prokaryotes (module M00140, partly present)
(1) Tetrahydrofolate <=> 5,10-Methylenetetrahydrofolate. 5,10-Methylenetetrahydrofolate + Glycine + H2O <=> Tetrahydrofolate + L-Serine (R00945, EC 2.1.2.1). Catalysed by glycine hydroxymethyltransferase: glyA (PXO_04405).
(2) 5,10-Methylenetetrahydrofolate <=> 5,10-Methenyltetrahydrofolate. 5,10-Methylenetetrahydrofolate + NADP+ <=> 5,10-Methenyltetrahydrofolate + NADPH (R01220, EC 1.5.1.5). Catalysed by methylenetetrahydrofolate dehydrogenase (NADP+) / methenyltetrahydrofolate cyclohydrolase: folD (PXO_00904).
(3) 5,10-Methenyltetrahydrofolate <=> 10-Formyltetrahydrofolate. 5,10-Methenyltetrahydrofolate + H2O <=> 10-Formyltetrahydrofolate + H+ (R01655, EC 3.5.4.9). Catalysed by methylenetetrahydrofolate dehydrogenase (NADP+) / methenyltetrahydrofolate cyclohydrolase: folD.
(4) 10-Formyltetrahydrofolate <=> Tetrahydrofolate. Reaction R00943. No gene is listed for this step.

## Isoleucine biosynthesis, pyruvate => 2-oxobutanoate (module M00535, partly present)
(1) Pyruvate <=> (R)-2-Methylmalate. Reaction R07399. No gene is listed for this step.
(2) (R)-2-Methylmalate <=> 2-Methylmaleate. (R)-2-Methylmalate <=> 2-Methylmaleate + H2O (R03896, EC 4.2.1.35). Catalysed by 3-isopropylmalate/(R)-2-methylmalate dehydratase large subunit: leuC; 3-isopropylmalate/(R)-2-methylmalate dehydratase small subunit: leuD.
(3) 2-Methylmaleate <=> D-erythro-3-Methylmalate. 2-Methylmaleate + H2O <=> D-erythro-3-Methylmalate (R03898, EC 4.2.1.35). Catalysed by 3-isopropylmalate/(R)-2-methylmalate dehydratase large subunit: leuC; 3-isopropylmalate/(R)-2-methylmalate dehydratase small subunit: leuD.
(4) D-erythro-3-Methylmalate <=> 2-Oxobutanoate. 2-Oxobutanoate + CO2 + NADH + H+ <=> D-erythro-3-Methylmalate + NAD+ (R00994, EC 1.1.1.85). Catalysed by 3-isopropylmalate dehydrogenase: leuB.

## Thiamine salvage pathway, HMP/HET => TMP (module M00899, partly present)
(1) 5-(2-Hydroxyethyl)-4-methylthiazole <=> 4-Methyl-5-(2-phosphooxyethyl)thiazole. Reaction R04448. No gene is listed for this step.
(2) New starting compound: 4-Amino-5-hydroxymethyl-2-methylpyrimidine <=> 4-Amino-2-methyl-5-(phosphooxymethyl)pyrimidine. ATP + 4-Amino-5-hydroxymethyl-2-methylpyrimidine <=> ADP + 4-Amino-2-methyl-5-(phosphooxymethyl)pyrimidine (R03471, EC 2.7.1.49). Catalysed by hydroxymethylpyrimidine/phosphomethylpyrimidine kinase: thiD.
(3) 4-Amino-2-methyl-5-(phosphooxymethyl)pyrimidine <=> 4-Amino-5-hydroxymethyl-2-methylpyrimidine diphosphate. Reaction R04509 (thiD), as in step 7 of module M00127.
(4) 4-Amino-5-hydroxymethyl-2-methylpyrimidine diphosphate + 4-Methyl-5-(2-phosphooxyethyl)thiazole <=> Thiamin monophosphate. 4-Amino-5-hydroxymethyl-2-methylpyrimidine diphosphate + 4-Methyl-5-(2-phosphooxyethyl)thiazole <=> Diphosphate + Thiamin monophosphate (R03223, EC 2.5.1.3). Catalysed by thiamine-phosphate pyrophosphorylase: thiE.

## C10-C20 isoprenoid biosynthesis, bacteria (module M00364, partly present)
(1) Dimethylallyl diphosphate + Isopentenyl diphosphate <=> Geranyl diphosphate. Dimethylallyl diphosphate + Isopentenyl diphosphate <=> Diphosphate + Geranyl diphosphate (R01658, EC 2.5.1.1). Catalysed by farnesyl diphosphate synthase: ispa (PXO_01897).
(2) Geranyl diphosphate + Isopentenyl diphosphate <=> trans,trans-Farnesyl diphosphate. Geranyl diphosphate + Isopentenyl diphosphate <=> Diphosphate + trans,trans-Farnesyl diphosphate (R02003, EC 2.5.1.10). Catalysed by farnesyl diphosphate synthase: ispa.
(3) trans,trans-Farnesyl diphosphate + Isopentenyl diphosphate <=> Geranylgeranyl diphosphate. Reaction R02061. No gene is listed for this step.

## Pectin degradation (module M00081, partly present)
(1) Pectin <=> Pectate. Pectin + n H2O <=> n Methanol + Pectate (R02362, EC 3.1.1.11). Catalysed by pectinesterase: PXO_00373.
(2) Pectate <=> Digalacturonate. Pectate + H2O <=> Digalacturonate + Pectate (R02360, EC 3.2.1.15). Catalysed by polygalacturonase: PXO_00376, PXO_04250.
(3) Digalacturonate <=> D-Galacturonate. Reaction R07413. No gene is listed for this step.

## Guanine ribonucleotide degradation, GMP => Urate (module M00959, partly present)
(1) GMP <=> Guanosine. GMP + H2O <=> Guanosine + Orthophosphate (R01227, EC 3.1.3.5). Catalysed by 5'-nucleotidase: PXO_00766; 5'/3'-nucleotidase: surE.
(2) Guanosine <=> Guanine. Guanosine + Orthophosphate <=> Guanine + alpha-D-Ribose 1-phosphate (R02147, EC 2.4.2.1). Catalysed by purine-nucleoside/S-methyl-5'-thioadenosine phosphorylase / adenosine deaminase: PXO_04872.
(3) Guanine <=> Xanthine. Reaction R01676. No gene is listed for this step.
(4) Xanthine <=> Urate. Reaction R02103 or R02107. No gene is listed for this step.

## UDP-GalNAcA biosynthesis, UDP-GlcNAc => UDP-GalNAcA (module M01036, partly present)
(1) UDP-N-acetyl-alpha-D-glucosamine <=> UDP-N-acetyl-2-amino-2-deoxy-D-glucuronate. UDP-N-acetyl-alpha-D-glucosamine + 2 NAD+ + H2O <=> UDP-N-acetyl-2-amino-2-deoxy-D-glucuronate + 2 NADH + 2 H+ (R00421, EC 1.1.1.136). Catalysed by UDP-N-acetyl-D-glucosamine/UDP-N-acetyl-D-galactosamine dehydrogenase: PXO_01511.
(2) UDP-N-acetyl-2-amino-2-deoxy-D-glucuronate <=> UDP-N-acetyl-D-galactosaminuronic acid. Reaction R08706. No gene is listed for this step.
(3) From the substrate of step 1: UDP-N-acetyl-alpha-D-glucosamine <=> UDP-N-acetyl-D-galactosamine. Reaction R00418. No gene is listed for this step.
(4) UDP-N-acetyl-D-galactosamine <=> UDP-N-acetyl-D-galactosaminuronic acid. UDP-N-acetyl-D-galactosamine + 2 NAD+ + H2O <=> UDP-N-acetyl-D-galactosaminuronic acid + 2 NADH + 2 H+ (R06894, EC 1.1.1.-). Catalysed by UDP-N-acetyl-D-glucosamine/UDP-N-acetyl-D-galactosamine dehydrogenase: PXO_01511.

## Further reactions
3-Oxopropanoate <=> 3-Hydroxypropanoate. 3-Hydroxypropanoate + NADP+ <=> 3-Oxopropanoate + NADPH + H+ (R09289, EC 1.1.1.-). Catalysed by 3-hydroxypropanoate dehydrogenase: PXO_03909.
3-Hydroxypropionyl-CoA <=> Propenoyl-CoA. 3-Hydroxypropionyl-CoA <=> Propenoyl-CoA + H2O (R03045, EC 4.2.1.17). Catalysed by 3-hydroxyacyl-CoA dehydrogenase / enoyl-CoA hydratase / 3-hydroxybutyryl-CoA epimerase: PXO_01709.
(S)-Methylmalonyl-CoA <=> (R)-Methylmalonyl-CoA. (R)-Methylmalonyl-CoA <=> (S)-Methylmalonyl-CoA (R02765, EC 5.1.99.1). Catalysed by methylmalonyl-CoA/ethylmalonyl-CoA epimerase: PXO_00580.
3-Oxo-OPC8-CoA <=> OPC6-CoA. OPC6-CoA + Acetyl-CoA <=> CoA + 3-Oxo-OPC8-CoA (R07891, EC 2.3.1.16). Catalysed by acetyl-CoA acyltransferase: PXO_01049, PXO_06117.
3-Oxo-OPC6-CoA <=> OPC4-CoA. OPC4-CoA + Acetyl-CoA <=> CoA + 3-Oxo-OPC6-CoA (R07895, EC 2.3.1.16). Catalysed by acetyl-CoA acyltransferase: PXO_01049, PXO_06117.
3-Oxo-OPC4-CoA <=> (+)-7-Isojasmonic acid CoA. (+)-7-Isojasmonic acid CoA + Acetyl-CoA <=> CoA + 3-Oxo-OPC4-CoA (R07899, EC 2.3.1.16). Catalysed by acetyl-CoA acyltransferase: PXO_01049, PXO_06117.
Acetoacetyl-CoA <=> (R)-3-Hydroxybutanoyl-CoA. (R)-3-Hydroxybutanoyl-CoA + NADP+ <=> Acetoacetyl-CoA + NADPH + H+ (R01977, EC 1.1.1.36). Catalysed by acetoacetyl-CoA reductase: PXO_00406, PXO_02411.
(2S)-Ethylmalonyl-CoA <=> (2R)-Ethylmalonyl-CoA (R09979, EC 5.1.99.1). Catalysed by methylmalonyl-CoA/ethylmalonyl-CoA epimerase: PXO_00580.
2-Oxoglutarate <=> L-Glutamate. L-Glutamate + NADP+ + H2O <=> 2-Oxoglutarate + Ammonia + NADPH + H+ (R00248, EC 1.4.1.13). Catalysed by glutamate synthase (NADPH) large chain: PXO_03319; glutamate synthase (NADPH) small chain: PXO_03318.
5-Oxopentanoate <=> Glutarate. 5-Oxopentanoate + NAD+ + H2O <=> Glutarate + NADH + H+ (R02401, EC 1.2.1.20). Catalysed by succinate-semialdehyde dehydrogenase / glutarate-semialdehyde dehydrogenase: yneI (PXO_00454).
Glutaryl-CoA <=> Crotonoyl-CoA. Glutaryl-CoA + Electron-transferring flavoprotein <=> Crotonoyl-CoA + Reduced electron-transferring flavoprotein + CO2 (R02488, EC 1.3.8.6). Catalysed by glutaryl-CoA dehydrogenase: PXO_04805.
1,4-Dihydroxy-2-naphthoyl-CoA <=> 1,4-Dihydroxy-2-naphthoate. 1,4-Dihydroxy-2-naphthoyl-CoA + H2O <=> 1,4-Dihydroxy-2-naphthoate + CoA (R07262, EC 3.1.2.28). Catalysed by 1,4-dihydroxy-2-naphthoyl-CoA hydrolase: ydiI (PXO_03576).
L-2-Aminoadipate 6-semialdehyde <=> L-2-Aminoadipate (R13037). Catalysed by L-aminoadipate-semialdehyde dehydrogenase: PXO_00811.
L-2-Aminoadipate <=> 2-Oxoadipate. L-2-Aminoadipate + 2-Oxoglutarate <=> 2-Oxoadipate + L-Glutamate (R01939, EC 2.6.1.39). Catalysed by 2-aminoadipate transaminase: PXO_00093.
2-Oxoadipate <=> (R)-2-Hydroxyglutarate. 2-Oxoadipate + Oxygen <=> (R)-2-Hydroxyglutarate + CO2 (R13011, EC 1.13.11.93). Catalysed by 2-oxoadipate dioxygenase/decarboxylase: PXO_03979.
Hydroxypyruvate <=> D-Glycerate. D-Glycerate + NAD+ <=> Hydroxypyruvate + NADH + H+ (R01388, EC 1.1.1.81). Catalysed by glyoxylate/hydroxypyruvate/2-ketogluconate reductase: PXO_01261.
D-Glycerate <=> 2-Phospho-D-glycerate. D-Glycerate + ATP <=> 2-Phospho-D-glycerate + ADP (R08572, EC 2.7.1.165). Catalysed by glycerate 2-kinase: PXO_03503.
2-Phosphoglycolate <=> Glycolate. 2-Phosphoglycolate + H2O <=> Glycolate + Orthophosphate (R01334, EC 3.1.3.18). Catalysed by phosphoglycolate phosphatase: PXO_02117, gph (PXO_03140).
Glyoxylate + L-Glutamate <=> 2-Oxoglutarate + Glycine. Glycine + 2-Oxoglutarate <=> Glyoxylate + L-Glutamate (R00372, EC 2.6.1.-). Catalysed by 2-aminoadipate transaminase: PXO_00093.
Glyoxylate <=> Glycine. L-Alanine + Glyoxylate <=> Pyruvate + Glycine (R00369, EC 2.6.1.-). Catalysed by 2-aminoadipate transaminase: PXO_00093.
Hydroxypyruvate <=> D-Glycerate. D-Glycerate + NADP+ <=> Hydroxypyruvate + NADPH + H+ (R01392, EC 1.1.1.79, 1.1.1.81). Catalysed by glyoxylate/hydroxypyruvate/2-ketogluconate reductase: PXO_01261.
Demethylmenaquinol <=> Menaquinol. Demethylmenaquinol + S-Adenosyl-L-methionine <=> Menaquinol + S-Adenosyl-L-homocysteine (R09736, EC 2.1.1.163). Catalysed by demethylmenaquinone methyltransferase / 2-methoxy-6-polyprenyl-1,4-benzoquinol methylase: ubiE.
D-Xylulose <=> D-Xylulose 5-phosphate. ATP + D-Xylulose <=> ADP + D-Xylulose 5-phosphate (R01639, EC 2.7.1.17). Catalysed by xylulokinase: xylB (PXO_00112).
trans-Cinnamate <=> cis-3-(3-Carboxyethenyl)-3,5-cyclohexadiene-1,2-diol. trans-Cinnamate + Oxygen + NADH + H+ <=> cis-3-(3-Carboxyethenyl)-3,5-cyclohexadiene-1,2-diol + NAD+ (R06783, EC 1.14.12.19). Catalysed by 3-phenylpropionate/trans-cinnamate dioxygenase ferredoxin component: PXO_01974.
5-Carboxy-2-pentenoyl-CoA <=> (3S)-3-Hydroxyadipyl-CoA. 5-Carboxy-2-pentenoyl-CoA + H2O <=> (3S)-3-Hydroxyadipyl-CoA (R06942, EC 4.2.1.17). Catalysed by 3-hydroxyacyl-CoA dehydrogenase / enoyl-CoA hydratase / 3-hydroxybutyryl-CoA epimerase: PXO_01709.
(3S)-3-Hydroxyadipyl-CoA <=> 3-Oxoadipyl-CoA. (3S)-3-Hydroxyadipyl-CoA + NAD+ <=> 3-Oxoadipyl-CoA + NADH + H+ (R06941, EC 1.1.1.35). Catalysed by 3-hydroxyacyl-CoA dehydrogenase / enoyl-CoA hydratase / 3-hydroxybutyryl-CoA epimerase: PXO_01709.
3-Oxoadipyl-CoA <=> Succinyl-CoA. Succinyl-CoA + Acetyl-CoA <=> CoA + 3-Oxoadipyl-CoA (R00829, EC 2.3.1.16). Catalysed by acetyl-CoA acyltransferase: PXO_01049, PXO_06117.
3,4-Dihydroxy-L-phenylalanine <=> 4,5-seco-Dopa. 3,4-Dihydroxy-L-phenylalanine + Oxygen <=> 4,5-seco-Dopa (R08836, EC 1.13.11.-). Catalysed by 4,5-DOPA dioxygenase extradiol: PXO_03046.
Coproporphyrin III <=> Fe-coproporphyrin III. Fe-coproporphyrin III + 2 H+ <=> Coproporphyrin III + Fe2+ (R11329, EC 4.99.1.9). Catalysed by protoporphyrin/coproporphyrin ferrochelatase: hemH.
L-Galactose <=> L-Galactono-1,4-lactone. L-Galactose + NAD+ <=> L-Galactono-1,4-lactone + NADH + H+ (R07675, EC 1.1.1.122). Catalysed by D-threo-aldose 1-dehydrogenase: PXO_03262.
Pyruvate <=> L-Alanine. L-Alanine + 2-Oxoglutarate <=> Pyruvate + L-Glutamate (R00258, EC 2.6.1.2). Catalysed by alanine-synthesizing transaminase: PXO_02420.
Anthraniloyl-CoA <=> 2-Methylquinolin-4-ol. Anthraniloyl-CoA + 2 Malonyl-CoA <=> 2-Methylquinolin-4-ol + 3 CO2 + 3 CoA (R12049, EC 2.3.1.-). Catalysed by acyl carrier protein: acpP (PXO_02710), PXO_03737.
Indoleglycerol phosphate <=> Indole. Indoleglycerol phosphate <=> Indole + D-Glyceraldehyde 3-phosphate (R02340, EC 4.2.1.20). Catalysed by tryptophan synthase alpha chain: trpA; tryptophan synthase beta chain: trpB.
Acetate <=> Acetyl-CoA. ATP + Acetate + CoA <=> AMP + Diphosphate + Acetyl-CoA (R00235, EC 6.2.1.1). Catalysed by acetyl-CoA synthetase: acsA (PXO_03257).
L-Gulonate <=> L-Gulono-1,4-lactone. L-Gulono-1,4-lactone + H2O <=> L-Gulonate (R02933, EC 3.1.1.17). Catalysed by gluconolactonase: PXO_03689.
5,10-Methylenetetrahydrofolate <=> 5-Methyltetrahydrofolate. 5-Methyltetrahydrofolate + NAD+ <=> 5,10-Methylenetetrahydrofolate + NADH + H+ (R07168, EC 1.5.1.54). Catalysed by methylenetetrahydrofolate reductase (NADH): PXO_03761, metF (PXO_04353).
Thiamin monophosphate <=> Thiamine. Thiamin monophosphate + H2O <=> Thiamine + Orthophosphate (R02135, EC 3.1.3.1, 3.1.3.100). Catalysed by alkaline phosphatase: PXO_01900; ribosome biogenesis GTPase / thiamine phosphate phosphatase: PXO_02419.
2-trans,6-trans-Farnesal <=> Farnesoic acid. 2-trans,6-trans-Farnesal + NAD+ + H2O <=> Farnesoic acid + NADH + H+ (R08146, EC 1.2.1.3). Catalysed by aldehyde dehydrogenase (NAD+): PXO_04627.
5-Hydroxyisourate <=> 5-Hydroxy-2-oxo-4-ureido-2,5-dihydro-1H-imidazole-5-carboxylate. 5-Hydroxyisourate + H2O <=> 5-Hydroxy-2-oxo-4-ureido-2,5-dihydro-1H-imidazole-5-carboxylate (R06601, EC 3.5.2.17). Catalysed by 5-hydroxyisourate hydrolase: PXO_03790.
5-Hydroxy-2-oxo-4-ureido-2,5-dihydro-1H-imidazole-5-carboxylate <=> (S)-Allantoin. 5-Hydroxy-2-oxo-4-ureido-2,5-dihydro-1H-imidazole-5-carboxylate <=> (S)-Allantoin + CO2 (R06604, EC 4.1.1.97). Catalysed by 2-oxo-4-hydroxy-4-carboxy-5-ureidoimidazoline decarboxylase: PXO_03789.
(S)-Allantoin <=> Allantoate. (S)-Allantoin + H2O <=> Allantoate (R02425, EC 3.5.2.5). Catalysed by allantoinase: PXO_03787.
L-Threonine <=> 2-Oxobutanoate. L-Threonine <=> 2-Oxobutanoate + Ammonia (R00996, EC 4.3.1.19). Catalysed by threonine dehydratase: PXO_02608, PXO_03634.
(Gal)1 (GlcNAc)2 (S)1 <=> (Gal)1 (GlcNAc)1 (S)1. G13074 + H2O <=> G01391 + N-Acetyl-D-glucosamine (R07809, EC 3.2.1.52). Catalysed by hexosaminidase: PXO_01641.
(Gal)1 (GlcNAc)2 (S)2 <=> (Gal)1 (GlcNAc)1 (S)1. G13073 + H2O <=> G01391 + N-Acetyl-D-glucosamine 6-sulfate (R07810, EC 3.2.1.52). Catalysed by hexosaminidase: PXO_01641.
L-Cystathionine <=> L-Cysteine. L-Cystathionine + H2O <=> L-Cysteine + Ammonia + 2-Oxobutanoate (R01001, EC 4.4.1.1). Catalysed by cystathionine gamma-lyase: metB (PXO_03157).
L-Tryptophan <=> 7-Chloro-L-tryptophan. L-Tryptophan + FADH2 + Cl- + Oxygen + H+ <=> 7-Chloro-L-tryptophan + FAD + 2 H2O (R09570, EC 1.14.19.9). Catalysed by tryptophan 7-halogenase: PXO_02202, PXO_02802, PXO_03613.
7,8-Dihydroneopterin 3'-triphosphate <=> 6-Pyruvoyltetrahydropterin. 7,8-Dihydroneopterin 3'-triphosphate <=> 6-Pyruvoyltetrahydropterin + Triphosphate (R04286, EC 4.2.3.12). Catalysed by 6-pyruvoyltetrahydropterin/6-carboxytetrahydropterin synthase: PXO_03145.
Ammonia <=> L-Glutamine. ATP + L-Glutamate + Ammonia <=> ADP + Orthophosphate + L-Glutamine (R00253, EC 6.3.1.2). Catalysed by glutamine synthetase: PXO_00463, PXO_00464, PXO_01963, glnA (PXO_03568).
(2R)-3-Sulfolactate <=> 3-Sulfopyruvate. (2R)-3-Sulfolactate + NAD+ <=> 3-Sulfopyruvate + NADH + H+ (R07136, EC 1.1.1.37). Catalysed by malate dehydrogenase: PXO_02545.
N-Acetylornithine <=> L-Ornithine. N-Acetylornithine + H2O <=> Acetate + L-Ornithine (R00669, EC 3.5.1.16). Catalysed by acetylornithine deacetylase: PXO_00350.
L-Arginine <=> L-Ornithine + Urea. L-Arginine + H2O <=> L-Ornithine + Urea (R00551, EC 3.5.3.1). Catalysed by arginase: rocF (PXO_02850).
3-Oxopropanoate <=> Acetyl-CoA. 3-Oxopropanoate + CoA + NAD+ <=> Acetyl-CoA + CO2 + NADH + H+ (R00705, EC 1.2.1.18, 1.2.1.27). Catalysed by malonate-semialdehyde dehydrogenase (acetylating) / methylmalonate-semialdehyde dehydrogenase: mmsA (PXO_01703).
3-Oxopropanoate <=> Acetyl-CoA. 3-Oxopropanoate + CoA + NADP+ <=> Acetyl-CoA + CO2 + NADPH + H+ (R00706, EC 1.2.1.18). Catalysed by malonate-semialdehyde dehydrogenase (acetylating) / methylmalonate-semialdehyde dehydrogenase: mmsA.
(GalNAc)2 (GlcA)1 (S)1 <=> DWA-2. G13043 + H2O <=> DWA-2 + N-Acetylgalactosamine (R07824, EC 3.2.1.35). Catalysed by hyaluronoglucosaminidase: PXO_03654.
D-Galacturonate <=> D-Tagaturonate (R01983, EC 5.3.1.12). Catalysed by glucuronate isomerase: uxaC.
Acetoacetate <=> (R)-3-Hydroxybutanoate. (R)-3-Hydroxybutanoate + NAD+ <=> Acetoacetate + NADH + H+ (R01361, EC 1.1.1.30). Catalysed by 3-hydroxybutyrate dehydrogenase: PXO_00926.
1-Dephospho-KDO2-lipid A <=> 1-PEtN-KDO2-lipid A. Phosphatidylethanolamine + 1-Dephospho-KDO2-lipid A <=> Diacylglycerol + 1-PEtN-KDO2-lipid A (R12202, EC 2.7.8.43). Catalysed by lipid A ethanolaminephosphotransferase: PXO_04472.
L-Serine <=> Pyruvate. L-Serine <=> Pyruvate + Ammonia (R00220, EC 4.3.1.17, 4.3.1.19). Catalysed by L-serine dehydratase: sdaA (PXO_01684); threonine dehydratase: PXO_02608, PXO_03634.
3-Aminopropanal <=> beta-Alanine. 3-Aminopropanal + NAD+ + H2O <=> beta-Alanine + NADH + H+ (R00904, EC 1.2.1.3). Catalysed by aldehyde dehydrogenase (NAD+): PXO_04627.
8-Amino-7-(carboxyamino)nonanoate <=> Dethiobiotin. 8-Amino-7-(carboxyamino)nonanoate + ATP <=> Dethiobiotin + ADP + Orthophosphate (R12934, EC 6.3.3.3). Catalysed by dethiobiotin synthetase: bioD.
L-Histidine <=> Hercynine. L-Histidine + 3 S-Adenosyl-L-methionine + H+ <=> Hercynine + 3 S-Adenosyl-L-homocysteine (R01169, EC 2.1.1.44). Catalysed by L-histidine Nalpha-methyltransferase: PXO_03587.
1D-myo-Inositol 3-phosphate <=> myo-Inositol. 1D-myo-Inositol 3-phosphate + H2O <=> myo-Inositol + Orthophosphate (R01187, EC 3.1.3.25). Catalysed by myo-inositol-1(or 4)-monophosphatase: PXO_00388.
L-Arginine <=> Agmatine. L-Arginine <=> Agmatine + CO2 (R00566, EC 4.1.1.19). Catalysed by arginine decarboxylase: PXO_03648.
N4-Acetylaminobutanal <=> 4-Acetamidobutanoate. N4-Acetylaminobutanal + NAD+ + H2O <=> 4-Acetamidobutanoate + NADH + H+ (R05050, EC 1.2.1.3). Catalysed by aldehyde dehydrogenase (NAD+): PXO_04627.
gamma-L-Glutamylputrescine <=> gamma-Glutamyl-gamma-aminobutyraldehyde. gamma-L-Glutamylputrescine + H2O + Oxygen <=> gamma-Glutamyl-gamma-aminobutyraldehyde + Ammonia + Hydrogen peroxide (R07415, EC 1.4.3.-). Catalysed by gamma-glutamylputrescine oxidase: PXO_00465.
6-Phospho-D-gluconate <=> 2-Dehydro-3-deoxy-6-phospho-D-gluconate. 6-Phospho-D-gluconate <=> 2-Dehydro-3-deoxy-6-phospho-D-gluconate + H2O (R02036, EC 4.2.1.12). Catalysed by phosphogluconate dehydratase: edd (PXO_00611).
(S)-Malate <=> Pyruvate + CO2. (S)-Malate + NADP+ <=> Pyruvate + CO2 + NADPH + H+ (R00216, EC 1.1.1.40). Catalysed by malate dehydrogenase (oxaloacetate-decarboxylating)(NADP+): PXO_02395.
D-Galactose <=> alpha-D-Galactose (R10619, EC 5.1.3.3). Catalysed by aldose 1-epimerase: PXO_02261.
2-Oxo-2,3-dihydrofuran-5-acetate <=> 3-Oxoadipate. 2-Oxo-2,3-dihydrofuran-5-acetate + H2O <=> 3-Oxoadipate (R02991, EC 3.1.1.24). Catalysed by 3-oxoadipate enol-lactonase: pcaD (PXO_02909).
sn-Glycerol 3-phosphate <=> 1-Acyl-sn-glycerol 3-phosphate. sn-Glycerol 3-phosphate + Acyl-CoA <=> 1-Acyl-sn-glycerol 3-phosphate + CoA (R00851, EC 2.3.1.15). Catalysed by glycerol-3-phosphate O-acyltransferase: PXO_03607.
1-Acyl-sn-glycerol 3-phosphate <=> Phosphatidate. Phosphatidate + CoA <=> 1-Acyl-sn-glycerol 3-phosphate + Acyl-CoA (R02241, EC 2.3.1.51). Catalysed by 1-acyl-sn-glycerol-3-phosphate acyltransferase: PXO_03575, PXO_03735.
(S)-1-Pyrroline-5-carboxylate <=> L-Proline. L-Proline + NAD+ <=> (S)-1-Pyrroline-5-carboxylate + NADH + H+ (R01248, EC 1.5.1.2). Catalysed by pyrroline-5-carboxylate reductase: proC.
3-(Methylthio)propanoyl-CoA <=> 3-(Methylthio)acryloyl-CoA. 3-(Methylthio)propanoyl-CoA + Acceptor <=> 3-(Methylthio)acryloyl-CoA + Reduced acceptor (R11130, EC 1.3.99.41). Catalysed by 3-(methylsulfanyl)propanoyl-CoA dehydrogenase: PXO_01173.
Prephenate <=> 3-(4-Hydroxyphenyl)pyruvate. Prephenate + NAD+ <=> 3-(4-Hydroxyphenyl)pyruvate + CO2 + NADH + H+ (R01728, EC 1.3.1.12). Catalysed by prephenate dehydrogenase: PXO_01188.
Succinate semialdehyde <=> Succinate. Succinate semialdehyde + NAD+ + H2O <=> Succinate + NADH + H+ (R00713, EC 1.2.1.16). Catalysed by succinate-semialdehyde dehydrogenase / glutarate-semialdehyde dehydrogenase: yneI.
Succinate semialdehyde <=> Succinate. Succinate semialdehyde + NADP+ + H2O <=> Succinate + NADPH + H+ (R00714, EC 1.2.1.16, 1.2.1.79). Catalysed by succinate-semialdehyde dehydrogenase / glutarate-semialdehyde dehydrogenase: yneI.
Prephenate <=> L-Arogenate. Oxaloacetate + L-Arogenate <=> L-Aspartate + Prephenate (R01731, EC 2.6.1.57). Catalysed by aromatic-amino-acid transaminase: PXO_03468.
L-Arogenate <=> L-Phenylalanine. L-Arogenate <=> L-Phenylalanine + H2O + CO2 (R00691, EC 4.2.1.51). Catalysed by chorismate mutase / prephenate dehydratase: PXO_00716.
O-Acetyl-L-serine + Hydrogen sulfide <=> L-Cysteine. O-Acetyl-L-serine + Hydrogen sulfide <=> L-Cysteine + Acetate (R00897, EC 2.5.1.47). Catalysed by cysteine synthase: cysK (PXO_02123), PXO_03134.
Starch <=> D-Glucose 1-phosphate. Starch + Orthophosphate <=> Amylose + D-Glucose 1-phosphate (R02111, EC 2.4.1.1). Catalysed by 4-alpha-glucanotransferase: malQ (PXO_03373).
D-Glucose 1-phosphate <=> D-Glucose 6-phosphate (R08639, EC 5.4.2.2). Catalysed by phosphomannomutase / phosphoglucomutase: PXO_02922, xanA.
Hexadecanoic acid <=> Palmitoyl-CoA. ATP + Hexadecanoic acid + CoA <=> AMP + Palmitoyl-CoA + Diphosphate (R01280, EC 6.2.1.3). Catalysed by long-chain-fatty-acid---CoA ligase: rpfB (PXO_00067), PXO_02331.
